One subsystem of AGORA 1.03 Bacteroides graminisolvens DSM 19988, a genome-scale metabolic model of Bacteroides graminisolvens DSM 19988: 9 reactions and 7 genes.

reaction | equation | compartment | EC | gene rule | PMID
anthranilate synthase | chorismate + L-glutamine -> anthranilate + L-glutamate(1-) + H+ + pyruvate | cytosol | 4.1.3.27 | g.207058.CDS.1424 and g.207058.CDS.1277 | -
anthranilate phosphoribosyltransferase | anthranilate + 5-Phospho-alpha-D-ribose 1-diphosphate -> Diphosphate + N-(5-Phospho-D-ribosyl)anthranilate | cytosol | 2.4.2.18 | g.207058.CDS.1195 | -
phosphoribosylanthranilate isomerase | N-(5-Phospho-D-ribosyl)anthranilate <-> 1-(2-Carboxyphenylamino)-1-deoxy-D-ribulose 5-phosphate | cytosol | 5.3.1.24 | g.207058.CDS.1907 | -
indole-3-glycerol-phosphate synthase | 1-(2-Carboxyphenylamino)-1-deoxy-D-ribulose 5-phosphate + H+ -> C-(3-Indolyl)-glycerol 3-phosphate + CO2 + H2O | cytosol | 4.1.1.48 | g.207058.CDS.1097 | -
tryptophan synthase (indoleglycerol phosphate) | C-(3-Indolyl)-glycerol 3-phosphate + L-serine -> Glyceraldehyde 3-phosphate + H2O + L-tryptophan | cytosol | 4.2.1.20 | g.207058.CDS.1809 and g.207058.CDS.1133 | -
Tryptophanase (L-tryptophan) irreversible | H2O + L-tryptophan -> Indole + Ammonium + pyruvate | cytosol | - | - | -
tryptophan synthase (indole) | Indole + L-serine -> H2O + L-tryptophan | cytosol | 4.2.1.122, 4.2.1.20 | g.207058.CDS.1133 and g.207058.CDS.1809 | -
tryptophan synthase (indoleglycerol phosphate) | C-(3-Indolyl)-glycerol 3-phosphate -> Glyceraldehyde 3-phosphate + Indole | cytosol | 4.1.2.8, 4.2.1.20 | g.207058.CDS.1133 and g.207058.CDS.1809 | -
anthranilate synthase 2 | chorismate + Ammonium -> anthranilate + H2O + H+ + pyruvate | cytosol | 4.1.3.27 | g.207058.CDS.1277 and g.207058.CDS.1424 | -

Genes: g.207058.CDS.1195, g.207058.CDS.1424, g.207058.CDS.1277, g.207058.CDS.1097, g.207058.CDS.1907, g.207058.CDS.1809, g.207058.CDS.1133

Subsystem: Tryptophan metabolism